A KEGG organism pathway
Organism: Palleronia sp. THAF1 (Prokaryotes > Bacteria > Alphaproteobacteria > Palleronia)
Derived from the reference map by orthology, which does not show that the pathway is active here.

Reaction sequence 1:
(1) Pantothenate => D-4'-Phosphopantothenate. ATP + Pantothenate <=> ADP + D-4'-Phosphopantothenate (R03018, EC 2.7.1.33). Catalysed by type III pantothenate kinase: coaX (FIU81_06730).
(2) D-4'-Phosphopantothenate => (R)-4'-Phosphopantothenoyl-L-cysteine. CTP + D-4'-Phosphopantothenate + L-Cysteine <=> CMP + Diphosphate + (R)-4'-Phosphopantothenoyl-L-cysteine (R04231, EC 6.3.2.5). Catalysed by phosphopantothenoylcysteine decarboxylase / phosphopantothenate---cysteine ligase: coaBC (FIU81_04400).
(3) (R)-4'-Phosphopantothenoyl-L-cysteine => Pantetheine 4'-phosphate. (R)-4'-Phosphopantothenoyl-L-cysteine <=> Pantetheine 4'-phosphate + CO2 (R03269, EC 4.1.1.36). Catalysed by phosphopantothenoylcysteine decarboxylase / phosphopantothenate---cysteine ligase: coaBC.
(4) Pantetheine 4'-phosphate <=> Dephospho-CoA. ATP + Pantetheine 4'-phosphate <=> Diphosphate + Dephospho-CoA (R03035, EC 2.7.7.3). Catalysed by pantetheine-phosphate adenylyltransferase: coaD (FIU81_10745).
(5) Dephospho-CoA => CoA. ATP + Dephospho-CoA <=> ADP + CoA (R00130, EC 2.7.1.24). Catalysed by dephospho-CoA kinase: coaE (FIU81_15850).

Reaction sequence 2:
(1) Uracil <=> 5,6-Dihydrouracil. 5,6-Dihydrouracil + NAD+ <=> Uracil + NADH + H+ (R00977, EC 1.3.1.1). Catalysed by dihydropyrimidine dehydrogenase (NAD+) subunit PreT: preT (FIU81_07470); dihydropyrimidine dehydrogenase (NAD+) subunit PreA: preA (FIU81_07475).
(2) 5,6-Dihydrouracil => 3-Ureidopropionate. 5,6-Dihydrouracil + H2O <=> 3-Ureidopropionate (R02269, EC 3.5.2.2). Catalysed by dihydropyrimidinase: dht (FIU81_06890).
(3) 3-Ureidopropionate => beta-Alanine. 3-Ureidopropionate + H2O <=> beta-Alanine + CO2 + Ammonia (R00905, EC 3.5.1.6). Catalysed by beta-ureidopropionase / N-carbamoyl-L-amino-acid hydrolase: amaB (FIU81_06895).
(4) New starting compound: Thymine => (R)-5,6-Dihydrothymine. (R)-5,6-Dihydrothymine + NAD+ <=> Thymine + NADH + H+ (R11026, EC 1.3.1.1). Catalysed by dihydropyrimidine dehydrogenase (NAD+) subunit PreT: preT; dihydropyrimidine dehydrogenase (NAD+) subunit PreA: preA.
(5) (R)-5,6-Dihydrothymine => (R)-3-Ureidoisobutyrate. (R)-5,6-Dihydrothymine + H2O <=> (R)-3-Ureidoisobutyrate (R03055, EC 3.5.2.2). Catalysed by dihydropyrimidinase: dht.
(6) (R)-3-Ureidoisobutyrate => (R)-3-Amino-2-methylpropanoate. (R)-3-Ureidoisobutyrate + H2O <=> (R)-3-Amino-2-methylpropanoate + CO2 + Ammonia (R04666, EC 3.5.1.6). Catalysed by beta-ureidopropionase / N-carbamoyl-L-amino-acid hydrolase: amaB.

Reaction sequence 3 (genes listed for only part of it):
(1) L-Valine <=> 3-Methyl-2-oxobutanoic acid. L-Valine + 2-Oxoglutarate <=> 3-Methyl-2-oxobutanoic acid + L-Glutamate (R01214, EC 2.6.1.42). Catalysed by branched-chain amino acid aminotransferase: ilvE3 (FIU81_15965), ilvE2 (FIU81_14990), ilvE1 (FIU81_04270).
(2) 3-Methyl-2-oxobutanoic acid => 2-Dehydropantoate. 5,10-Methylenetetrahydrofolate + 3-Methyl-2-oxobutanoic acid + H2O <=> Tetrahydrofolate + 2-Dehydropantoate (R01226, EC 2.1.2.11). Catalysed by 3-methyl-2-oxobutanoate hydroxymethyltransferase: panB (FIU81_13030).
(3) 2-Dehydropantoate <=> (R)-Pantoate. Reaction R02472. No gene is listed for this step.
(4) New starting compound: L-Aspartate => beta-Alanine. Reaction R00489. No gene is listed for this step.
(5) (R)-Pantoate + beta-Alanine => Pantothenate. ATP + (R)-Pantoate + beta-Alanine <=> AMP + Diphosphate + Pantothenate (R02473, EC 6.3.2.1). Catalysed by pantoate--beta-alanine ligase: panC (FIU81_13035).

Further reactions:
* 3-Aminopropanal => beta-Alanine. 3-Aminopropanal + NAD+ + H2O <=> beta-Alanine + NADH + H+ (R00904, EC 1.2.1.3). Catalysed by aldehyde dehydrogenase (NAD+): aldA (FIU81_05120).
* Pantetheine 4'-phosphate <=> Dephospho-CoA. Dephospho-CoA + H2O <=> Pantetheine 4'-phosphate + AMP (R03036, EC 3.6.1.9). Catalysed by nucleoside triphosphate diphosphatase: mazG (FIU81_10705).
* CoA + Apo-[acyl-carrier protein] => Acyl-carrier protein + Adenosine 3',5'-bisphosphate. CoA + Apo-[acyl-carrier protein] <=> Adenosine 3',5'-bisphosphate + Acyl-carrier protein (R01625, EC 2.7.8.7). Catalysed by holo-[acyl-carrier protein] synthase: acpS (FIU81_13950).
* Pyruvate => (S)-2-Acetolactate. (S)-2-Acetolactate + CO2 <=> 2 Pyruvate (R00226, EC 2.2.1.6). Catalysed by acetolactate synthase I/II/III large subunit: ilvI (FIU81_10485), ilvG (FIU81_05560); acetolactate synthase I/III small subunit: ilvH (FIU81_10490).
* (S)-2-Acetolactate => (R)-2,3-Dihydroxy-3-methylbutanoate. (R)-2,3-Dihydroxy-3-methylbutanoate + NADP+ <=> (S)-2-Acetolactate + NADPH + H+ (R04439, EC 1.1.1.86). Catalysed by ketol-acid reductoisomerase: ilvC (FIU81_02400).
* (R)-2,3-Dihydroxy-3-methylbutanoate => 3-Methyl-2-oxobutanoic acid. (R)-2,3-Dihydroxy-3-methylbutanoate <=> 3-Methyl-2-oxobutanoic acid + H2O (R04441, EC 4.2.1.9). Catalysed by dihydroxy-acid dehydratase: ilvD (FIU81_00105).
* Pantetheine => Pantetheine 4'-phosphate. ATP + Pantetheine <=> ADP + Pantetheine 4'-phosphate (R02971, EC 2.7.1.33). Catalysed by type III pantothenate kinase: coaX.
* N-((R)-Pantothenoyl)-L-cysteine => (R)-4'-Phosphopantothenoyl-L-cysteine. ATP + N-((R)-Pantothenoyl)-L-cysteine <=> ADP + (R)-4'-Phosphopantothenoyl-L-cysteine (R04391, EC 2.7.1.33). Catalysed by type III pantothenate kinase: coaX.

Name of this pathway: Pantothenate and CoA biosynthesis - Palleronia sp. THAF1
KEGG pathway maru00770
Class: Metabolism > Metabolism of cofactors and vitamins

Modules complete in this genome:
* Valine/isoleucine biosynthesis, pyruvate => valine / 2-oxobutanoate => isoleucine (M00019)
* Pyrimidine degradation, uracil => beta-alanine, thymine => 3-aminoisobutanoate (M00046)
* Coenzyme A biosynthesis, pantothenate => CoA (M00120)
